One subsystem of AGORA2 Streptococcus pyogenes MGAS315, a genome-scale metabolic model of Streptococcus pyogenes MGAS315, version 2.01: 9 reactions and 8 genes.

reaction | equation | compartment | EC | gene rule | PMID
acetyl-CoA C-acyltransferase (butanoyl-CoA) (r) | Acetyl-CoA + Butanoyl-CoA <=> 3-Oxohexanoyl-CoA + CoA | cytosol | 2.3.1.16 | (SPYM3_RS07215 or SPYM3_RS02165 or SPYM3_RS00800) or (SPYM3_RS00800 or SPYM3_RS07215 or SPYM3_RS02165) | -
acetyl-CoA C-acyltransferase (hexanoyl-CoA) (r) | Acetyl-CoA + Hexanoyl-CoA (n-C6:0CoA) <=> 3-Oxooctanoyl-CoA + CoA | cytosol | 2.3.1.16 | SPYM3_RS00800 or SPYM3_RS07215 or SPYM3_RS02165 | -
acetyl-CoA C-acyltransferase (octanoyl-CoA) (r) | Acetyl-CoA + Octanoyl-CoA (n-C8:0CoA) <=> 3-Oxodecanoyl-CoA + CoA | cytosol | 2.3.1.16 | SPYM3_RS00800 or SPYM3_RS02165 or SPYM3_RS07215 | -
acetyl-CoA C-acyltransferase (decanoyl-CoA) (r) | Acetyl-CoA + Decanoyl-CoA (n-C10:0CoA) <=> 3-Oxododecanoyl-CoA + CoA | cytosol | 2.3.1.16 | SPYM3_RS00800 or SPYM3_RS07215 or SPYM3_RS02165 | -
acetyl-CoA C-acyltransferase (dodecanoyl-CoA) (r) | Acetyl-CoA + Dodecanoyl-CoA (n-C12:0CoA) <=> 3-Oxotetradecanoyl-CoA + CoA | cytosol | 2.3.1.16 | SPYM3_RS00800 or SPYM3_RS02165 or SPYM3_RS07215 | -
acetyl-CoA C-acyltransferase (tetradecanoyl-CoA) (r) | Acetyl-CoA + Tetradecanoyl-CoA (n-C14:0CoA) <=> 3-oxopalmitoyl-CoA(4-) + CoA | cytosol | 2.3.1.16 | SPYM3_RS07215 or SPYM3_RS02165 or SPYM3_RS00800 | -
Acetyl Coenzyme A Carboxylase | Acetyl-CoA + ATP + Bicarbonate => ADP + H+ + Malonyl-CoA + phosphate | cytosol | 6.4.1.2 | SPYM3_RS04500 or SPYM3_RS04470 | -
Malonyl Coenzyme A-Acp Transacylase | acyl carrier protein + Malonyl-CoA <=> CoA + Malonyl-[acyl-carrier protein] | cytosol | 2.3.1.85 | SPYM3_RS07930 | -
Acetyl Coenzyme A Acp Transacylase | acyl carrier protein + Acetyl-CoA <=> Acetyl-ACP + CoA | cytosol | 2.3.1.38 | SPYM3_RS07945 and SPYM3_RS07920 | -

Genes: SPYM3_RS07215, SPYM3_RS02165, SPYM3_RS00800, SPYM3_RS04500, SPYM3_RS04470, SPYM3_RS07945, SPYM3_RS07920, SPYM3_RS07930

Subsystem: Fatty acid oxidation